Pathway: Fatty acid degradation - Pseudomonas aeruginosa PAO581
KEGG pathway paeo00071
Organism: Pseudomonas aeruginosa PAO581 (Prokaryotes > Bacteria > other Gammaproteobacteria > Pseudomonas)
Derived from the reference map by orthology, which does not show that the pathway is active here.
Class: Metabolism > Lipid metabolism

## beta-Oxidation (module M00087, complete in this genome)
Step 1: Palmitoyl-CoA => trans-Hexadec-2-enoyl-CoA. Palmitoyl-CoA + FAD <=> trans-Hexadec-2-enoyl-CoA + FADH2 (R01279, EC 1.3.8.7, 1.3.8.8, 1.3.99.-). Catalysed by acyl-CoA dehydrogenase: M801_2488, M801_907, M801_1576, M801_5032, M801_5016; long-chain-acyl-CoA dehydrogenase: M801_1225, M801_4445; acyl-CoA dehydrogenase: M801_2780.
Step 2: trans-Hexadec-2-enoyl-CoA <=> (S)-3-Hydroxyhexadecanoyl-CoA. (S)-3-Hydroxyhexadecanoyl-CoA <=> trans-Hexadec-2-enoyl-CoA + H2O (R04738, EC 4.2.1.17). Catalysed by enoyl-CoA hydratase: M801_1673, M801_3580; 3-hydroxyacyl-CoA dehydrogenase / enoyl-CoA hydratase / 3-hydroxybutyryl-CoA epimerase: M801_1784; 3-hydroxyacyl-CoA dehydrogenase / enoyl-CoA hydratase / 3-hydroxybutyryl-CoA epimerase / enoyl-CoA isomerase: fadB (M801_2985).
Step 3: (S)-3-Hydroxyhexadecanoyl-CoA <=> 3-Oxopalmitoyl-CoA. (S)-3-Hydroxyhexadecanoyl-CoA + NAD+ <=> 3-Oxopalmitoyl-CoA + NADH + H+ (R04737, EC 1.1.1.35). Catalysed by 3-hydroxyacyl-CoA dehydrogenase / enoyl-CoA hydratase / 3-hydroxybutyryl-CoA epimerase: M801_1784; 3-hydroxyacyl-CoA dehydrogenase / enoyl-CoA hydratase / 3-hydroxybutyryl-CoA epimerase / enoyl-CoA isomerase: fadB.
Step 4: 3-Oxopalmitoyl-CoA <=> Tetradecanoyl-CoA + Acetyl-CoA. Tetradecanoyl-CoA + Acetyl-CoA <=> CoA + 3-Oxopalmitoyl-CoA (R03991, EC 2.3.1.16). Catalysed by acetyl-CoA acyltransferase: fadA (M801_2984), M801_2909, M801_3442.
Step 5: Tetradecanoyl-CoA => trans-Tetradec-2-enoyl-CoA. Tetradecanoyl-CoA + FAD <=> trans-Tetradec-2-enoyl-CoA + FADH2 (R03990, EC 1.3.8.7, 1.3.8.8, 1.3.99.-). Catalysed by acyl-CoA dehydrogenase: M801_2488, M801_907, M801_1576, M801_5032, M801_5016; long-chain-acyl-CoA dehydrogenase: M801_1225, M801_4445; acyl-CoA dehydrogenase: M801_2780.
Step 6: trans-Tetradec-2-enoyl-CoA <=> (S)-3-Hydroxytetradecanoyl-CoA. (S)-3-Hydroxytetradecanoyl-CoA <=> trans-Tetradec-2-enoyl-CoA + H2O (R04740, EC 4.2.1.17). Catalysed by enoyl-CoA hydratase: M801_1673, M801_3580; 3-hydroxyacyl-CoA dehydrogenase / enoyl-CoA hydratase / 3-hydroxybutyryl-CoA epimerase: M801_1784; 3-hydroxyacyl-CoA dehydrogenase / enoyl-CoA hydratase / 3-hydroxybutyryl-CoA epimerase / enoyl-CoA isomerase: fadB.
Step 7: (S)-3-Hydroxytetradecanoyl-CoA <=> 3-Oxotetradecanoyl-CoA. (S)-3-Hydroxytetradecanoyl-CoA + NAD+ <=> 3-Oxotetradecanoyl-CoA + NADH (R04739, EC 1.1.1.35). Catalysed by 3-hydroxyacyl-CoA dehydrogenase / enoyl-CoA hydratase / 3-hydroxybutyryl-CoA epimerase: M801_1784; 3-hydroxyacyl-CoA dehydrogenase / enoyl-CoA hydratase / 3-hydroxybutyryl-CoA epimerase / enoyl-CoA isomerase: fadB.
Step 8: 3-Oxotetradecanoyl-CoA <=> Lauroyl-CoA + Acetyl-CoA. Lauroyl-CoA + Acetyl-CoA <=> CoA + 3-Oxotetradecanoyl-CoA (R03858, EC 2.3.1.16). Catalysed by acetyl-CoA acyltransferase: fadA, M801_2909, M801_3442.
Step 9: Lauroyl-CoA => 2-trans-Dodecenoyl-CoA. Lauroyl-CoA + FAD <=> 2-trans-Dodecenoyl-CoA + FADH2 (R03857, EC 1.3.8.7, 1.3.8.8, 1.3.99.-). Catalysed by acyl-CoA dehydrogenase: M801_2488, M801_907, M801_1576, M801_5032, M801_5016; long-chain-acyl-CoA dehydrogenase: M801_1225, M801_4445; acyl-CoA dehydrogenase: M801_2780.
Step 10: 2-trans-Dodecenoyl-CoA <=> (S)-3-Hydroxydodecanoyl-CoA. (S)-3-Hydroxydodecanoyl-CoA <=> 2-trans-Dodecenoyl-CoA + H2O (R04170, EC 4.2.1.17). Catalysed by enoyl-CoA hydratase: M801_1673, M801_3580; 3-hydroxyacyl-CoA dehydrogenase / enoyl-CoA hydratase / 3-hydroxybutyryl-CoA epimerase: M801_1784; 3-hydroxyacyl-CoA dehydrogenase / enoyl-CoA hydratase / 3-hydroxybutyryl-CoA epimerase / enoyl-CoA isomerase: fadB.
Step 11: (S)-3-Hydroxydodecanoyl-CoA <=> 3-Oxododecanoyl-CoA. (S)-3-Hydroxydodecanoyl-CoA + NAD+ <=> 3-Oxododecanoyl-CoA + NADH + H+ (R04741, EC 1.1.1.35). Catalysed by 3-hydroxyacyl-CoA dehydrogenase / enoyl-CoA hydratase / 3-hydroxybutyryl-CoA epimerase: M801_1784; 3-hydroxyacyl-CoA dehydrogenase / enoyl-CoA hydratase / 3-hydroxybutyryl-CoA epimerase / enoyl-CoA isomerase: fadB.
Step 12: 3-Oxododecanoyl-CoA <=> Decanoyl-CoA + Acetyl-CoA. Decanoyl-CoA + Acetyl-CoA <=> CoA + 3-Oxododecanoyl-CoA (R04742, EC 2.3.1.16). Catalysed by acetyl-CoA acyltransferase: fadA, M801_2909, M801_3442.
Step 13: Decanoyl-CoA => trans-Dec-2-enoyl-CoA. Decanoyl-CoA + FAD <=> trans-Dec-2-enoyl-CoA + FADH2 (R04754, EC 1.3.8.7, 1.3.8.8, 1.3.99.-). Catalysed by acyl-CoA dehydrogenase: M801_2488, M801_907, M801_1576, M801_5032, M801_5016; long-chain-acyl-CoA dehydrogenase: M801_1225, M801_4445; acyl-CoA dehydrogenase: M801_2780.
Step 14: trans-Dec-2-enoyl-CoA <=> (S)-Hydroxydecanoyl-CoA. (S)-Hydroxydecanoyl-CoA <=> trans-Dec-2-enoyl-CoA + H2O (R04744, EC 4.2.1.17). Catalysed by enoyl-CoA hydratase: M801_1673, M801_3580; 3-hydroxyacyl-CoA dehydrogenase / enoyl-CoA hydratase / 3-hydroxybutyryl-CoA epimerase: M801_1784; 3-hydroxyacyl-CoA dehydrogenase / enoyl-CoA hydratase / 3-hydroxybutyryl-CoA epimerase / enoyl-CoA isomerase: fadB.
Step 15: (S)-Hydroxydecanoyl-CoA <=> 3-Oxodecanoyl-CoA. Reaction R04743. No gene is listed for this step.
Step 16: 3-Oxodecanoyl-CoA <=> Octanoyl-CoA + Acetyl-CoA. Octanoyl-CoA + Acetyl-CoA <=> CoA + 3-Oxodecanoyl-CoA (R03778, EC 2.3.1.16). Catalysed by acetyl-CoA acyltransferase: fadA, M801_2909, M801_3442.
Step 17: Octanoyl-CoA => trans-Oct-2-enoyl-CoA. Octanoyl-CoA + FAD <=> trans-Oct-2-enoyl-CoA + FADH2 (R03777, EC 1.3.8.7, 1.3.8.8, 1.3.99.-). Catalysed by acyl-CoA dehydrogenase: M801_2488, M801_907, M801_1576, M801_5032, M801_5016; long-chain-acyl-CoA dehydrogenase: M801_1225, M801_4445; acyl-CoA dehydrogenase: M801_2780.
Step 18: trans-Oct-2-enoyl-CoA <=> (S)-3-Hydroxyoctanoyl-CoA. (S)-3-Hydroxyoctanoyl-CoA <=> trans-Oct-2-enoyl-CoA + H2O (R04746, EC 4.2.1.17). Catalysed by enoyl-CoA hydratase: M801_1673, M801_3580; 3-hydroxyacyl-CoA dehydrogenase / enoyl-CoA hydratase / 3-hydroxybutyryl-CoA epimerase: M801_1784; 3-hydroxyacyl-CoA dehydrogenase / enoyl-CoA hydratase / 3-hydroxybutyryl-CoA epimerase / enoyl-CoA isomerase: fadB.
Step 19: (S)-3-Hydroxyoctanoyl-CoA <=> 3-Oxooctanoyl-CoA. (S)-3-Hydroxyoctanoyl-CoA + NAD+ <=> 3-Oxooctanoyl-CoA + NADH + H+ (R04745, EC 1.1.1.35). Catalysed by 3-hydroxyacyl-CoA dehydrogenase / enoyl-CoA hydratase / 3-hydroxybutyryl-CoA epimerase: M801_1784; 3-hydroxyacyl-CoA dehydrogenase / enoyl-CoA hydratase / 3-hydroxybutyryl-CoA epimerase / enoyl-CoA isomerase: fadB.
Step 20: 3-Oxooctanoyl-CoA <=> Hexanoyl-CoA + Acetyl-CoA. Hexanoyl-CoA + Acetyl-CoA <=> CoA + 3-Oxooctanoyl-CoA (R04747, EC 2.3.1.16). Catalysed by acetyl-CoA acyltransferase: fadA, M801_2909, M801_3442.
Step 21: Hexanoyl-CoA => trans-Hex-2-enoyl-CoA. Hexanoyl-CoA + FAD <=> trans-Hex-2-enoyl-CoA + FADH2 (R04751, EC 1.3.8.1, 1.3.8.7, 1.3.8.8, 1.3.99.-). Catalysed by butyryl-CoA dehydrogenase: M801_2490; acyl-CoA dehydrogenase: M801_2488, M801_907, M801_1576, M801_5032, M801_5016; long-chain-acyl-CoA dehydrogenase: M801_1225, M801_4445; acyl-CoA dehydrogenase: M801_2780.
Step 22: trans-Hex-2-enoyl-CoA <=> (S)-Hydroxyhexanoyl-CoA. (S)-Hydroxyhexanoyl-CoA <=> trans-Hex-2-enoyl-CoA + H2O (R04749, EC 4.2.1.17). Catalysed by enoyl-CoA hydratase: M801_1673, M801_3580; 3-hydroxyacyl-CoA dehydrogenase / enoyl-CoA hydratase / 3-hydroxybutyryl-CoA epimerase: M801_1784; 3-hydroxyacyl-CoA dehydrogenase / enoyl-CoA hydratase / 3-hydroxybutyryl-CoA epimerase / enoyl-CoA isomerase: fadB.
Step 23: (S)-Hydroxyhexanoyl-CoA <=> 3-Oxohexanoyl-CoA. (S)-Hydroxyhexanoyl-CoA + NAD+ <=> 3-Oxohexanoyl-CoA + NADH + H+ (R04748, EC 1.1.1.35). Catalysed by 3-hydroxyacyl-CoA dehydrogenase / enoyl-CoA hydratase / 3-hydroxybutyryl-CoA epimerase: M801_1784; 3-hydroxyacyl-CoA dehydrogenase / enoyl-CoA hydratase / 3-hydroxybutyryl-CoA epimerase / enoyl-CoA isomerase: fadB.
Step 24: 3-Oxohexanoyl-CoA <=> Butanoyl-CoA + Acetyl-CoA. Acetyl-CoA + Butanoyl-CoA <=> CoA + 3-Oxohexanoyl-CoA (R01177, EC 2.3.1.16, 2.3.1.9). Catalysed by acetyl-CoA C-acetyltransferase: M801_2063, M801_3920, M801_1783, M801_4816, M801_2491; acetyl-CoA acyltransferase: fadA, M801_2909, M801_3442.
Step 25: Butanoyl-CoA => Crotonoyl-CoA. Butanoyl-CoA + FAD <=> FADH2 + Crotonoyl-CoA (R01175, EC 1.3.8.1, 1.3.8.7, 1.3.99.-). Catalysed by butyryl-CoA dehydrogenase: M801_2490; acyl-CoA dehydrogenase: M801_2488, M801_907, M801_1576, M801_5032, M801_5016; acyl-CoA dehydrogenase: M801_2780.
Step 26: Crotonoyl-CoA <=> (S)-3-Hydroxybutanoyl-CoA. (S)-3-Hydroxybutanoyl-CoA <=> Crotonoyl-CoA + H2O (R03026, EC 4.2.1.17). Catalysed by enoyl-CoA hydratase: M801_1673, M801_3580; 3-hydroxyacyl-CoA dehydrogenase / enoyl-CoA hydratase / 3-hydroxybutyryl-CoA epimerase: M801_1784; 3-hydroxyacyl-CoA dehydrogenase / enoyl-CoA hydratase / 3-hydroxybutyryl-CoA epimerase / enoyl-CoA isomerase: fadB.
Step 27: (S)-3-Hydroxybutanoyl-CoA <=> Acetoacetyl-CoA. (S)-3-Hydroxybutanoyl-CoA + NAD+ <=> Acetoacetyl-CoA + NADH + H+ (R01975, EC 1.1.1.35). Catalysed by 3-hydroxyacyl-CoA dehydrogenase / enoyl-CoA hydratase / 3-hydroxybutyryl-CoA epimerase: M801_1784; 3-hydroxyacyl-CoA dehydrogenase / enoyl-CoA hydratase / 3-hydroxybutyryl-CoA epimerase / enoyl-CoA isomerase: fadB.
Step 28: Acetoacetyl-CoA <=> Acetyl-CoA. 2 Acetyl-CoA <=> CoA + Acetoacetyl-CoA (R00238, EC 2.3.1.16, 2.3.1.9). Catalysed by acetyl-CoA C-acetyltransferase: M801_2063, M801_3920, M801_1783, M801_4816, M801_2491; acetyl-CoA acyltransferase: fadA, M801_2909, M801_3442.

## Further reactions
  Hexadecanoic acid <=> Palmitoyl-CoA. ATP + Hexadecanoic acid + CoA <=> AMP + Palmitoyl-CoA + Diphosphate (R01280, EC 6.2.1.3). Catalysed by long-chain-fatty-acid---CoA ligase: M801_3280, M801_3281, M801_1661.
  (S)-3-Hydroxybutanoyl-CoA <=> (R)-3-Hydroxybutanoyl-CoA (R03276, EC 5.1.2.3). Catalysed by 3-hydroxyacyl-CoA dehydrogenase / enoyl-CoA hydratase / 3-hydroxybutyryl-CoA epimerase: M801_1784; 3-hydroxyacyl-CoA dehydrogenase / enoyl-CoA hydratase / 3-hydroxybutyryl-CoA epimerase / enoyl-CoA isomerase: fadB.
  Glutaryl-CoA => Crotonoyl-CoA. Glutaryl-CoA + FAD <=> FADH2 + Crotonoyl-CoA + CO2 (R02487, EC 1.3.8.6). Catalysed by glutaryl-CoA dehydrogenase: M801_457.
  cis,cis-3,6-Dodecadienoyl-CoA <=> trans,cis-Lauro-2,6-dienoyl-CoA (R04756, EC 5.3.3.8). Catalysed by 3-hydroxyacyl-CoA dehydrogenase / enoyl-CoA hydratase / 3-hydroxybutyryl-CoA epimerase / enoyl-CoA isomerase: fadB.
  Primary alcohol <=> Aldehyde. Primary alcohol + NAD+ <=> Aldehyde + NADH + H+ (R00623, EC 1.1.1.1). Catalysed by S-(hydroxymethyl)glutathione dehydrogenase / alcohol dehydrogenase: M801_3618; alcohol dehydrogenase, propanol-preferring: M801_5478.
  Aldehyde <=> Fatty acid. Aldehyde + NAD+ + H2O <=> Fatty acid + NADH + H+ (R00631, EC 1.2.1.3). Catalysed by aldehyde dehydrogenase (NAD+): M801_4934.
  Fatty acid => omega-Hydroxy fatty acid. Fatty acid + Oxygen + 2 Reduced rubredoxin + 2 H+ <=> omega-Hydroxy fatty acid + 2 Oxidized rubredoxin + H2O (R01347, EC 1.14.15.3). Catalysed by alkane 1-monooxygenase: alkB2 (M801_1566), alkB1 (M801_2516).
  Oxidized rubredoxin => Reduced rubredoxin. 2 Reduced rubredoxin + NAD+ + H+ <=> 2 Oxidized rubredoxin + NADH (R02000, EC 1.18.1.1). Catalysed by rubredoxin---NAD+ reductase: alkT (M801_5394).
  Reduced rubredoxin + Alkane => Primary alcohol + Oxidized rubredoxin. Alkane + 2 Reduced rubredoxin + Oxygen + 2 H+ <=> 2 Oxidized rubredoxin + Primary alcohol + H2O (R02281, EC 1.14.15.3). Catalysed by alkane 1-monooxygenase: alkB2, alkB1.

## Modules complete in this genome
  beta-Oxidation, acyl-CoA synthesis (M00086)
  beta-Oxidation (M00087)
